allOutput (diCenzo-GC/S_meliloti_pSymA_swapping): Starch and sucrose metabolism
Organism: an organism or community that the file does not name
10 reactions and 9 genes.
The model file names no subsystems; reactions are grouped by the subsystem or pathway that their identifiers have in BiGG, VMH, KEGG or MetaCyc, so a group may be only a fragment of its pathway.

- Maltose ⇌ TRHL in the cytosol. Maltose alpha-D-glucosylmutase (EC 5.4.99.16), encoded by smb20099.
- Glucose-1-phosphate + CTP ⇌ PPi + CDP-glucose in the cytosol. CTP:D-glucose-1-phosphate cytidylyltransferase (EC 2.7.7.33), encoded by smb21416 or smb21059 or smb21058.
- ATP + Glucose-1-phosphate ⇌ PPi + ADPglucose in the cytosol. ATP:alpha-D-glucose-1-phosphate adenyltransferase (EC 2.7.7.27), encoded by smc03923.
- H2O + Maltose → 2 D-Glucose in the cytosol. alpha D Glucoside glucohydrolase maltose (EC 3.2.1.20), encoded by smc01532 or smc03064.
- H+ + UDPglucuronate ⇌ CO2 + UDP-xylose in the cytosol. UDP-D-glucuronate carboxy-lyase (EC 4.1.1.35), encoded by smb20458.
- H2O + Trehalose 6-phosphate → H+ + Phosphate + TRHL in the cytosol. Trehalose-6-phosphate phosphohydrolase (EC 3.1.3.12), encoded by unknown gene.
- H2O + Sucrose → D-Glucose + D-Fructose in the cytosol. alpha D Glucoside glucohydrolase sucrose (EC 3.2.1.20), encoded by smc01532 or smc03064.
- H2O + CELB ⇌ 2 beta-D-Glucose in the cytosol. cellobiose glucohydrolase (EC 3.2.1.21), encoded by smc03160.
- H2O + Gentiobiose ⇌ 2 beta-D-Glucose in the cytosol. gentiobiose glucohydrolase (EC 3.2.1.21), encoded by smc03160.
- H2O + Salicin ⇌ beta-D-Glucose + SALC in the cytosol. salicin glucohydrolase (EC 3.2.1.21), encoded by smc03160.

Genes: smb20099, smb21416, smb21059, smb21058, smc03923, smc01532, smc03064, smb20458, smc03160